W295_S160.asm1 (Gibbons-Lab/2023_cdiff_venturelli): Fructose and mannose metabolism
Organism: an organism or community that the file does not name
10 reactions and 10 genes.
The model file names no subsystems; reactions are grouped by the subsystem or pathway that their identifiers have in BiGG, VMH, KEGG or MetaCyc, so a group may be only a fragment of its pathway.

- ATP + D-Galactose -> ADP + D-Galactose 6-phosphate + H+ in the cytosol. A6PAG, encoded by W295_S160_k141_120_165.
- ATP + Beta D-Galactose -> ADP + D-Galactose 6-phosphate + H+ in the cytosol. A6PAG2, encoded by W295_S160_k141_120_165.
- ATP + Beta-D-fructose -> ADP + D-Fructose 6-phosphate + H+ in the cytosol. ABFPT2, no gene assigned.
- CTP + D-Fructose 6-phosphate -> CDP + D-Fructose 1,6-bisphosphate + H+ in the cytosol. CD6P, encoded by W295_S160_k141_102_183 or W295_S160_k141_103_87.
- D-Fructose 6-phosphate + ITP -> D-Fructose 1,6-bisphosphate + H+ + IDP in the cytosol. ID6P, encoded by W295_S160_k141_102_183 or W295_S160_k141_103_87.
- D-Fructose 6-phosphate + UTP -> D-Fructose 1,6-bisphosphate + H+ + UDP in the cytosol. UTP:D-fructose-6-phosphate 1-phosphotransferase EC:2.7.1.11, encoded by W295_S160_k141_102_183 or W295_S160_k141_103_87. MetaNetX MNXR105312.
- Alpha D-glucose -> D-Fructose in the cytosol. DGAK, encoded by W295_S160_k141_8_10.
- D-Fructose 1-phosphate <-> Dihydroxyacetone phosphate + D-Glyceraldehyde in the cytosol. D Fructose 1 phosphate D glyceraldehyde 3 phosphate lyase (EC 4.1.2.13), encoded by W295_S160_k141_103_61 or W295_S160_k141_125_52. Rhea 30851, 30852; KEGG R02568; MetaNetX MNXR99460.
- GTP + H+ + D-Mannose 1-phosphate -> GDP-D-mannose + Diphosphate in the cytosol. Mannose 1 phosphate guanylyltransferase (EC 2.7.7.13), encoded by W295_S160_k141_151_8. Rhea 15229, 15230; KEGG R00885; MetaNetX MNXR101375.
- NAD+ + D-Sorbitol -> D-Fructose + H+ + NADH in the cytosol. D sorbitol dehydrogenase  D fructose producing (EC 1.1.1.14, 1.1.1.15), encoded by W295_S160_k141_125_107 or W295_S160_k141_8_209 or W295_S160_k141_8_409. Rhea 33031, 33032; KEGG R00875; MetaNetX MNXR104283.